AGORA2 Clostridium botulinum NCTC 2916: Flavonoid, isoflavonoid, and polyphenol metabolism
Organism: Clostridium botulinum NCTC 2916
17 reactions and 16 genes.

reaction | equation | compartment | EC | gene rule | PMID
AMZMT: S-Adenosyl-L-methionine:zymosterol C-methyltransferase | S-Adenosyl-L-methionine + zymosterol ⇌ S-Adenosyl-L-homocysteine + Fecosterol + H+ | cytosol | - | CBN_RS03710 or WP_003356078.1 | -
CARTNLMT: S-Adenosyl-L-methionine: Cycloartenol Methyltransferase | S-Adenosyl-L-methionine + Cycloartenol ⇌ 24-Methylenecycloartanol + S-Adenosyl-L-homocysteine + H+ | cytosol | - | CBN_RS03710 or WP_003356078.1 | -
MDHHTMT: S-adenosyl-L-methionine:16-methoxy-2,3-dihydro-3-hydroxytabersonine N-methyltransferase | 16-Methoxy-2,3-dihydro-3-hydroxytabersonine + S-Adenosyl-L-methionine ⇌ S-Adenosyl-L-homocysteine + Deacetoxyvindoline + H+ | cytosol | - | WP_003356105.1 or CBN_RS01885 | -
SMTHFMT: S-Adenosyl-L-methionine:5,7,4-trihydroxyflavone 4-O-methyltransferase | S-Adenosyl-L-methionine + Apigenin ⇌ Acacetin + S-Adenosyl-L-homocysteine + H+ | cytosol | - | CBN_RS02900 | -
DOLH: Deoxylimonate A-ring-lactonohydrolase | Deoxylimonate + H2O ⇌ Deoxylimononic acid D-ring-lactone + H+ | cytosol | - | CBN_RS02285 | -
GCNCNR: Gamma-Coniceine reductase | gamma-Coniceine + NADPH ⇌ Coniine + NADP+ | cytosol | - | WP_003388355.1 | -
HCCOAHCLT: hydroxycinnamoyl-CoA:anthocyanidin 3,5-diglucoside 5-O-glucoside-6-O-hydroxycinnamoyltransferase | Caffeoyl-CoA + Pelargonidin 3,5-di-beta-D-glucoside ⇌ CoA + H+ + Pelargonidin 3-glucoside 5-caffeoylglucoside | cytosol | - | CBN_RS17665 | -
HCCOAHCMLT: hydroxycinnamoyl-CoA:anthocyanidin 3,5-diglucoside 5-O-glucoside-6-O-hydroxycinnamoyltransferase | Caffeoyl-CoA + Delphinidin 3,5-diglucoside ⇌ CoA + Delphinidin 3-glucoside 5-caffoyl-glucoside + H+ | cytosol | - | CBN_RS17665 | -
HCCOAHCT: hydroxycinnamoyl-CoA:anthocyanidin 3,5-diglucoside 5-O-glucoside-6-O-hydroxycinnamoyltransferase | 4-coumaroyl-CoA(4-) + Pelargonidin 3,5-di-beta-D-glucoside ⇌ Pelargonidin 3-O-beta-D-glucoside 5-O-(6-coumaroyl-beta-D-glucoside) + CoA | cytosol | - | CBN_RS17665 | -
HCLCOAHCT: hydroxycinnamoyl-CoA:anthocyanidin 3,5-diglucoside 5-O-glucoside-6-O-hydroxycinnamoyltransferase | 4-coumaroyl-CoA(4-) + Delphinidin 3,5-diglucoside ⇌ Delphinidin 3-O-beta-D-glucoside 5-O-(6-coumaroyl-beta-D-glucoside) + CoA | cytosol | - | CBN_RS17665 | -
HCMLCOAHCLT: hydroxycinnamoyl-CoA:anthocyanidin 3,5-diglucoside 5-O-glucoside-6-O-hydroxycinnamoyltransferase | Caffeoyl-CoA + Cyanin ⇌ Cyanidin 3-glucoside 5-caffeoylglucoside + CoA + H+ | cytosol | - | CBN_RS17665 | -
HCMLCOAHCT: hydroxycinnamoyl-CoA:anthocyanidin 3,5-diglucoside 5-O-glucoside-6-O-hydroxycinnamoyltransferase | 4-coumaroyl-CoA(4-) + Cyanin ⇌ Cyanidin 3-O-beta-D-glucoside 5-O-(6-coumaroyl-beta-D-glucoside) + CoA | cytosol | - | CBN_RS17665 | -
MNDLTOR: (R)-mandelate:NAD+ 2-oxidoreductase | NAD+ + (R)-Mandelate ⇌ Benzoylformate + H+ + NADH | cytosol | - | CBN_RS08815 or WP_003357473.1 | -
RCTRNLOR: (R)-(+)-Citronellal:NAD+ Oxidoreductase | H2O + NAD+ + (R)-(+)-Citronellal ⇌ Citronellate + 2 H+ + NADH | cytosol | - | CBN_RS08815 or WP_003357473.1 | -
SCTRNLOR: (S)-(-)-Citronellal:NAD+ Oxidoreductase | H2O + NAD+ + (S)-3,7-Dimethyloct-6-enal ⇌ Citronellate + 2 H+ + NADH | cytosol | - | WP_003357473.1 or CBN_RS08815 | -
TMCOR: thiomorpholine-3-carboxylate:NADP+ 5,6-oxidoreductase | NADP+ + Thiomorpholine 3-carboxylate ⇌ 3,4-Dehydrothiomorpholine-3-carboxylate + H+ + NADPH | cytosol | - | WP_004440760.1 or WP_003357281.1 or WP_003358397.1 or WP_003356654.1 or WP_003359148.1 or WP_003359369.1 | -
TMRPNCOR: thiomorpholine-3-carboxylate:NAD+ 5,6-oxidoreductase | NAD+ + Thiomorpholine 3-carboxylate ⇌ 3,4-Dehydrothiomorpholine-3-carboxylate + H+ + NADH | cytosol | - | WP_003358397.1 or WP_003359369.1 or WP_003359148.1 or WP_003356654.1 or WP_004440760.1 or WP_003357281.1 | -